D-Arginine and D-ornithine metabolism in Shewanella oneidensis MR-1
Subsystem of Luo2022 - iLJ1162-genome-scale metabolic network Shewanella oneidensis MR-1 (matthew169169/aivc), a genome-scale metabolic model of Shewanella oneidensis MR-1. It holds 8 reactions and 2 genes.
The model file names no subsystems; reactions are grouped by the subsystem or pathway that their identifiers have in BiGG, VMH, KEGG or MetaCyc, so a group may be only a fragment of its pathway.

1. arginine racemase (rxn00406_c0_EXP_1), EC 5.1.1.9
   L-Arginine -> D-Arginine  (cytosol)
   Genes: G_SO_0021

2. arginine_racemase_c0 (reversible) (rxn00406_c0_REV_EXP_1), EC 5.1.1.9
   D-Arginine -> L-Arginine  (cytosol)
   Genes: G_SO_0021

3. arginine racemase (rxn00406_c0_EXP_2), EC 5.1.1.9
   L-Arginine -> D-Arginine  (cytosol)
   Genes: G_SO_3088

4. arginine_racemase_c0 (reversible) (rxn00406_c0_REV_EXP_2), EC 5.1.1.9
   D-Arginine -> L-Arginine  (cytosol)
   Genes: G_SO_3088

5. ornithine racemase (rxn00472_c0_EXP_1), EC 5.1.1.10, 5.1.1.12, 5.1.1.9
   Ornithine -> D-Ornithine  (cytosol)
   Genes: G_SO_3088

6. ornithine_racemase_c0 (reversible) (rxn00472_c0_REV_EXP_1), EC 5.1.1.10, 5.1.1.12, 5.1.1.9
   D-Ornithine -> Ornithine  (cytosol)
   Genes: G_SO_3088

7. ornithine racemase (rxn00472_c0_EXP_2), EC 5.1.1.10, 5.1.1.12, 5.1.1.9
   Ornithine -> D-Ornithine  (cytosol)
   Genes: G_SO_0021

8. ornithine_racemase_c0 (reversible) (rxn00472_c0_REV_EXP_2), EC 5.1.1.10, 5.1.1.12, 5.1.1.9
   D-Ornithine -> Ornithine  (cytosol)
   Genes: G_SO_0021